# Quorum sensing - Yersinia enterocolitica subsp. palearctica 105.5R(r) (serotype:O:9)
KEGG pathway yep02024
Organism: Yersinia enterocolitica subsp. palearctica 105.5R(r) (serotype:O:9) (Prokaryotes > Bacteria > Enterobacteria > Yersinia)
Derived from the reference map by orthology, which does not show that the pathway is active here.
Class: Cellular Processes > Cellular community - prokaryotes

Interactions and regulation (reference wiring, genes placed by orthology)
* YE105_C3055 [glrK] activates YE105_C3053 [glrR] by phosphorylation.
* YE105_C3053 [glrR] indirectly represses expression of YE105_C1624 [fusK] and YE105_C1625 [fusR].
* YE105_C0675 [luxS] is linked to R-THMF (relation type not given).
* R-THMF is linked to YE105_C0542 [lsrR] (relation type not given).
* YE105_C0542 [lsrR] represses expression of YE105_C0541 [lsrA], YE105_C0538 [lsrB], YE105_C0540 [lsrC], YE105_C0539 [lsrD], YE105_C0537 [lsrF], YE105_C0536 [lsrG], YE105_C0543 [lsrK] and YE105_C0542 [lsrR].
* YE105_C1624 [fusK] activates YE105_C1625 [fusR] by phosphorylation.
* YE105_C2520 [expI] is linked to YE105_C2521 [expR] via N-(3-Oxohexanoyl)-L-homoserine lactone/N-(3-Oxooctanoyl)homoserine lactone.
* YE105_C2521 [expR] induces expression of YE105_C2520 [expI], YE105_C2521 [expR] and YE105_C3787 [pel].
* YE105_C2521 [expR] represses expression of YE105_C2521 [expR].
* YE105_C0053 [rpfF] is linked to YE105_C0054 [gmr] via cis-2-Dodecenoic acid.
* YE105_C3670 [crp] induces expression of YE105_C3573 [zur].

Genes
* YE105_C0675: S-ribosylhomocysteinase [K07173; EC 4.4.1.21]
* YE105_C0398: RNA-binding protein Hfq [K03666]
* YE105_C2255: anthranilate synthase component I [K01657; EC 4.1.3.27]
* YE105_C2256: anthranilate synthase component II [K01658; EC 4.1.3.27]
* YE105_C2015: phospho-2-dehydro-3-deoxyheptonate aldolase [K01626; EC 2.5.1.54]
* YE105_C1313: phospho-2-dehydro-3-deoxyheptonate aldolase [K01626; EC 2.5.1.54]
* YE105_C0664: phospho-2-dehydro-3-deoxyheptonate aldolase [K01626; EC 2.5.1.54]
* YE105_C3055: two-component system sensor kinase [K07711; EC 2.7.13.3]
* YE105_C3053: two-component system response regulator [K07715]
* YE105_C1677: transcriptional activator FlhD [K02403]
* YE105_C1678: transcriptional activator FlhC [K02402]
* YE105_C1272: two-component regulatory protein response regulator KdpE [K07667]
* YE105_C1624: sensor kinase protein [K20263; EC 2.7.13.3]
* YE105_C1625: GerR-family transcriptional regulatory protein [K20264]
* YE105_C3391: glutamate decarboxylase [K01580; EC 4.1.1.15]
* YE105_C3390: putative amino acid permease [K20265]
* YE105_C0538: putative periplasmic solute-binding protein [K10555]
* YE105_C0540: putative ABC transporter permease protein [K10556]
* YE105_C0539: putative ABC transporter permease protein [K10557]
* YE105_C0541: putative ABC transporter ATP-binding protein [K10558]
* YE105_C0543: autoinducer-2 (AI-2) kinase [K11216; EC 2.7.1.189]
* YE105_C0542: putative transcriptional regulatory protein [K11531]
* YE105_C0537: aldolase [K08321; EC 2.3.1.245]
* YE105_C0536: autoinducer-2 (AI-2) modifying protein LsrG [K11530; EC 5.3.1.32]
* YE105_C0231: branched-chain amino acid-binding protein [K01999]
* YE105_C0697: ABC branched chain amino acid family transporter, periplasmic ligand binding protein [K01999]
* YE105_C0232: branched-chain amino acid transporter permease subunit LivH [K01997]
* YE105_C0233: leucine/isoleucine/valine transporter permease subunit [K01998]
* YE105_C0234: leucine/isoleucine/valine transporter ATP-binding subunit [K01995]
* YE105_C0235: leucine/isoleucine/valine transporter ATP-binding subunit [K01996]
* YE105_C2520: N-acylhomoserine lactone synthase [K22956; EC 2.3.1.184]
* YE105_C2521: quorum-sensing transcriptional activator [K19734]
* YE105_C3787: periplasmic pectate lyase precursor [K01728; EC 4.2.2.2]
* YE105_C0053: enoyl-CoA hydratase [K13816]
* YE105_C0054: RNase II stability modulator [K14051; EC 3.1.4.52]
* YE105_C1916: long-chain-fatty-acid--CoA ligase [K01897; EC 6.2.1.3]
* YE105_C0776: putative AMP-binding enzyme-family protein [K01897; EC 6.2.1.3]
* YE105_C3670: cAMP-regulatory protein [K10914]
* YE105_C3573: zinc uptake transcriptional repressor [K09823]
* YE105_C2242: GTP cyclohydrolase II [K01497; EC 3.5.4.25]
* YE105_C1103: bifunctional diaminohydroxyphosphoribosylaminopyrimidine deaminase/5-amino-6-(5-phosphoribosylamino)uracil reductase [K11752; EC 3.5.4.26, 1.1.1.193]
* YE105_C0464: Putative outer membrane efflux protein [K18139]
* YE105_C2278: periplasmic oligopeptide-binding protein precursor [K15580]
* YE105_C2082: putative periplasmic murein peptide-binding protein [K15580]
* YE105_C2279: periplasmic oligopeptide-binding protein precursor [K15580]
* YE105_C2277: oligopeptide transporter permease [K15581]
* YE105_C2276: oligopeptide transport system permease protein [K15582]
* YE105_C2275: oligopeptide transporter ATP-binding component [K15583]
* YE105_C2274: oligopeptide transport ATP-binding protein [K10823]
* YE105_C0505: ABC transporter, substrate binding protein [K02035]
* YE105_C3136: putative solute-binding protein [K02035]
* YE105_C0504: putative transporter, permease protein [K02033]
* YE105_C3135: hypothetical protein [K02033]
* YE105_C0503: putative transporter, permease protein [K02034]
* YE105_C3134: binding-protein-dependent transport protein [K02034]
* YE105_C0502: putative ABC transporter transporter,ATP-binding protein [K02031]
* YE105_C3133: putative transport ATPase [K02031]
* YE105_C0501: putative ABC transporter, ATP-binding protein [K02032]
* YE105_C3132: putative transport ATPase [K02032]
* YE105_C3905: putative inner membrane protein translocase component YidC [K03217]
* YE105_C0282: preprotein translocase subunit SecE [K03073]
* YE105_C0452: preprotein translocase subunit SecG [K03075]
* YE105_C3620: preprotein translocase subunit SecY [K03076]
* YE105_C1098: preprotein translocase subunit YajC [K03210]
* YE105_C0799: preprotein translocase subunit SecA [K03070; EC 7.4.2.8]
* YE105_C0223: cell division protein [K03110]
* YE105_C0081: preprotein translocase subunit SecB [K03071]
* YE105_C0672: signal recognition particle protein [K03106; EC 3.6.5.4]
